filtered-Reactions.tbl (DriesClose/Validation-PaRMMoSaHN): L-arginine biosynthesis III (via N-acetyl-L-citrulline)
Organism: an organism or community that the file does not name
7 reactions and 10 genes.

1. hydrogen-carbonate:L-glutamine amido-ligase (ADP-forming, carbamate-phosphorylating) (rxn00414_c0), EC 6.3.5.5, 2.7.2.9
   H2O + 2 ATP + L-Glutamine + H2CO3 -> 2 H+ + 2 ADP + Phosphate + L-Glutamate + Carbamoylphosphate  (cytosol)
   Genes: (NOEMGP_09090 or NOEMGP_09380 or NOEMGP_18755) and NOEMGP_09095

2. Acetyl-CoA:L-glutamate N-acetyltransferase (rxn00192_c0), EC 2.3.1.1
   L-Glutamate + Acetyl-CoA -> H+ + CoA + N-Acetyl-L-glutamate  (cytosol)
   Genes: NOEMGP_01115

3. ATP:N-acetyl-L-glutamate 5-phosphotransferase (rxn01917_c0), EC 2.7.2.8
   ATP + N-Acetyl-L-glutamate <-> ADP + n-acetylglutamyl-phosphate  (cytosol)
   Genes: NOEMGP_01120

4. N2-Acetyl-L-ornithine:2-oxoglutarate aminotransferase (rxn01637_c0), EC 2.6.1.11, 2.6.1.69
   2-Oxoglutarate + N-Acetylornithine <-> L-Glutamate + 2-Acetamido-5-oxopentanoate  (cytosol)
   Genes: NOEMGP_01125 or NOEMGP_12190

5. L-Citrulline:L-aspartate ligase (AMP-forming) (rxn01434_c0), EC 6.3.4.5
   ATP + L-Aspartate + Citrulline -> 2 H+ + AMP + PPi + L-Argininosuccinate  (cytosol)
   Genes: NOEMGP_01100

6. 2-(Nomega-L-arginino)succinate arginine-lyase (fumarate-forming) (rxn00802_c0), EC 4.3.2.1
   L-Argininosuccinate <-> L-Arginine + Fumarate  (cytosol)
   Genes: NOEMGP_01105

7. rxn07456 (rxn07456_c0), EC 6.3.5.5, 2.7.2.9
   NH3 + 2 ATP + H2CO3 -> 2 H+ + 2 ADP + Phosphate + Carbamoylphosphate  (cytosol)
   Genes: (NOEMGP_09090 or NOEMGP_09380 or NOEMGP_18755) and NOEMGP_09095

Genes: NOEMGP_01115, NOEMGP_09090, NOEMGP_09380, NOEMGP_18755, NOEMGP_09095, NOEMGP_01105, NOEMGP_01100, NOEMGP_01125, NOEMGP_12190, NOEMGP_01120